One subsystem of Model Exported from COBRA Toolbox (emilpaulitz/PCM), a genome-scale metabolic model of an organism or community that the file does not name: 13 reactions and 10 genes.

1. Chorismate pyruvate-lyase (amino-accepting), EC 4.1.3.27
   Glutamine + Chorismate + 31.5484 prot_A0A1I9LMN9 + 28.0623 prot_G00599 + 12.1432 prot_G01219 -> Pyruvate + Glutamate + H+, proton + Anthranilate  (chloroplast)
   Genes: ATAre_2_2G28700 and At3g55870 and ATAre_2_5G56100
   Note: GPR curated from Uniprot stating that this enzyme is aheterotetramer, and a phylogenetic tree from an MSA of allgenes from KEGG associated to this reaction to find out whichof the genes not manually curated in Uniprot is an isoform ofwhich manually curated subunit.

2. (1S,2R)-1-C-(indol-3-yl)glycerol 3-phosphate D-glyceraldehyde-3-phosphate-lyase (reversible), EC 4.2.1.20, 4.1.2.8
   2 H+, proton + Glyceraldehyde 3-phosphate + Indole + 1095.28 prot_G00664 + 1602.02 prot_G01108 -> Indoleglycerol phosphate  (chloroplast)
   Genes: ATAre_2_3G49800 and ATAre_2_4G33940

3. (1S,2R)-1-C-(indol-3-yl)glycerol 3-phosphate D-glyceraldehyde-3-phosphate-lyase, EC 4.2.1.20, 4.1.2.8
   Indoleglycerol phosphate + 494.642 prot_G00664 + 723.495 prot_G01108 -> 2 H+, proton + Glyceraldehyde 3-phosphate + Indole  (chloroplast)
   Genes: ATAre_2_3G49800 and ATAre_2_4G33940

4. (1S,2R)-1-C-(indol-3-yl)glycerol 3-phosphate D-glyceraldehyde-3-phosphate-lyase (reversible), EC 4.2.1.20, 4.1.2.8
   2 H+, proton + Glyceraldehyde 3-phosphate + Indole + 1095.28 prot_G00664 + 1684.13 prot_G01494 -> Indoleglycerol phosphate  (chloroplast)
   Genes: ATAre_2_3G49800 and ATAre_2_5G53070

5. (1S,2R)-1-C-(indol-3-yl)glycerol 3-phosphate D-glyceraldehyde-3-phosphate-lyase, EC 4.2.1.20, 4.1.2.8
   Indoleglycerol phosphate + 494.642 prot_G00664 + 760.573 prot_G01494 -> 2 H+, proton + Glyceraldehyde 3-phosphate + Indole  (chloroplast)
   Genes: ATAre_2_3G49800 and ATAre_2_5G53070

6. N-(5-Phospho-beta-D-ribosyl)anthranilate ketol-isomerase, EC 5.3.1.24
   3 H+, proton + N-(5-Phospho-D-ribosyl)anthranilate + 0.0663312 prot_G00192 -> 1-(2-Carboxyphenylamino)-1-deoxy-D-ribulose 5-phosphate  (chloroplast)
   Genes: ATAre_2_1G36060

7. 1-(2-Carboxyphenylamino)-1-deoxy-D-ribulose-5-phosphate carboxy-lyase(cyclizing), EC 4.1.1.48
   1-(2-Carboxyphenylamino)-1-deoxy-D-ribulose 5-phosphate + 0.448082 prot_standard -> H2O, water + Indoleglycerol phosphate + CO2, carbon dioxide  (chloroplast)

8. N-(5-Phospho-beta-D-ribosyl)anthranilate ketol-isomerase, EC 5.3.1.24
   3 H+, proton + N-(5-Phospho-D-ribosyl)anthranilate + 0.0539551 prot_G01278 -> 1-(2-Carboxyphenylamino)-1-deoxy-D-ribulose 5-phosphate  (chloroplast)
   Genes: ATAre_2_5G14350

9. L-serine hydro-lyase (adding indole; L-tryptophan-forming), EC 4.2.1.20
   Indole + Serine + 1095.28 prot_G00664 + 1602.02 prot_G01108 -> H2O, water + L-Tryptophan  (chloroplast)
   Genes: ATAre_2_3G49800 and ATAre_2_4G33940

10. L-serine hydro-lyase (adding indole; L-tryptophan-forming), EC 4.2.1.20
   Indole + Serine + 1095.28 prot_G00664 + 1684.13 prot_G01494 -> H2O, water + L-Tryptophan  (chloroplast)
   Genes: ATAre_2_3G49800 and ATAre_2_5G53070

11. N-(5-Phospho-D-ribosyl)anthranilate:pyrophosphate phosphoribosyl-transferase (reversible), EC 2.4.2.18
   Anthranilate + 5-Phosphoribosyl 1-pyrophosphate + 2.42481 prot_G01271 -> Diphosphate, Pyrophosphate + N-(5-Phospho-D-ribosyl)anthranilate  (chloroplast)
   Genes: ATAre_2_5G25490

12. N-(5-Phospho-D-ribosyl)anthranilate:pyrophosphate phosphoribosyl-transferase, EC 2.4.2.18
   Diphosphate, Pyrophosphate + N-(5-Phospho-D-ribosyl)anthranilate + 2.42481 prot_G01271 -> Anthranilate + 5-Phosphoribosyl 1-pyrophosphate  (chloroplast)
   Genes: ATAre_2_5G25490

13. Chorismate pyruvate-lyase (amino-accepting), EC 4.1.3.27
   Glutamine + Chorismate + 28.0623 prot_G00599 + 12.1432 prot_G01219 + 26.6169 prot_G01371 -> Pyruvate + Glutamate + H+, proton + Anthranilate  (chloroplast)
   Genes: ATAre_2_2G28700 and ATAre_2_5G14480 and ATAre_2_5G56100
   Note: GPR curated from Uniprot stating that this enzyme is aheterotetramer, and a phylogenetic tree from an MSA of allgenes from KEGG associated to this reaction to find out whichof the genes not manually curated in Uniprot is an isoform ofwhich manually curated subunit.

Genes: ATAre_2_3G49800, ATAre_2_4G33940, ATAre_2_5G53070, ATAre_2_2G28700, At3g55870, ATAre_2_5G56100, ATAre_2_5G14480, ATAre_2_5G25490, ATAre_2_1G36060, ATAre_2_5G14350

Subsystem: MetaCyc:L-tryptophan biosynthesis